Pathway: Galactose metabolism - Lacticaseibacillus paracasei N1115
KEGG pathway lpq00052
Organism: Lacticaseibacillus paracasei N1115 (Prokaryotes > Bacteria > Bacilli > Lacticaseibacillus)
Projected from a reference pathway through KEGG orthologs, so not all of it need apply to this organism.
Class: Metabolism > Carbohydrate metabolism

Galactose degradation, Leloir pathway, galactose => alpha-D-glucose-1P (module M00632, complete in this genome):
Step 1: D-Galactose <=> alpha-D-Galactose (R10619, EC 5.1.3.3). Catalysed by aldose 1-epimerase: AF91_02375.
Step 2: alpha-D-Galactose => alpha-D-Galactose 1-phosphate. ATP + alpha-D-Galactose <=> ADP + alpha-D-Galactose 1-phosphate (R01092, EC 2.7.1.6). Catalysed by galactokinase: AF91_02355.
Step 3: alpha-D-Galactose 1-phosphate + UDP-glucose <=> UDP-alpha-D-galactose + D-Glucose 1-phosphate. UDP-glucose + alpha-D-Galactose 1-phosphate <=> D-Glucose 1-phosphate + UDP-alpha-D-galactose (R00955, EC 2.7.7.12). Catalysed by UDPglucose--hexose-1-phosphate uridylyltransferase: AF91_02365.
Step 4: UDP-alpha-D-galactose <=> UDP-glucose. UDP-glucose <=> UDP-alpha-D-galactose (R00291, EC 5.1.3.2). Catalysed by UDP-glucose 4-epimerase: AF91_02360, AF91_03700.

Further reactions:
* UDP-alpha-D-galactose <=> UDP-alpha-D-galactofuranose (R00505, EC 5.4.99.9). Catalysed by UDP-galactopyranose mutase: AF91_08380.
* D-Galactonate => 2-Dehydro-3-deoxy-D-galactonate. D-Galactonate <=> 2-Dehydro-3-deoxy-D-galactonate + H2O (R03033, EC 4.2.1.6). Catalysed by galactonate dehydratase: AF91_13210.
* D-Tagatose 6-phosphate <=> D-Tagatose 1,6-bisphosphate. D-Tagatose 6-phosphate + ATP <=> D-Tagatose 1,6-bisphosphate + ADP (R03236, EC 2.7.1.11, 2.7.1.144). Catalysed by 6-phosphofructokinase 1: AF91_07065; tagatose 6-phosphate kinase: AF91_02415.
* D-Tagatose 1,6-bisphosphate <=> Glycerone phosphate + D-Glyceraldehyde 3-phosphate (R01069, EC 4.1.2.40). Catalysed by tagatose 1,6-diphosphate aldolase: AF91_02420, AF91_12885.
* D-Tagatose 6-phosphate <=> D-Tagatose 1,6-bisphosphate. CTP + D-Tagatose 6-phosphate <=> CDP + D-Tagatose 1,6-bisphosphate (R03237, EC 2.7.1.11). Catalysed by 6-phosphofructokinase 1: AF91_07065.
* D-Tagatose 6-phosphate <=> D-Tagatose 1,6-bisphosphate. UTP + D-Tagatose 6-phosphate <=> UDP + D-Tagatose 1,6-bisphosphate (R03238, EC 2.7.1.11). Catalysed by 6-phosphofructokinase 1: AF91_07065.
* D-Tagatose 6-phosphate <=> D-Tagatose 1,6-bisphosphate. ITP + D-Tagatose 6-phosphate <=> IDP + D-Tagatose 1,6-bisphosphate (R03239, EC 2.7.1.11). Catalysed by 6-phosphofructokinase 1: AF91_07065.
* Galactitol => Galactitol 1-phosphate. Galactitol + Protein N(pi)-phospho-L-histidine <=> Galactitol 1-phosphate + Protein histidine (R05570, EC 2.7.1.200). Catalysed by galactitol PTS system EIIA component: AF91_13315, AF91_12880, AF91_13225; galactitol PTS system EIIB component: AF91_13220; galactitol PTS system EIIC component: gatC (AF91_13215), AF91_13305.
* alpha-D-Glucose <=> alpha-D-Glucose 6-phosphate. ATP + alpha-D-Glucose <=> ADP + alpha-D-Glucose 6-phosphate (R01786, EC 2.7.1.2). Catalysed by glucokinase: AF91_05590.
* Lactose => Lactose 6'-phosphate. Protein N(pi)-phospho-L-histidine + Lactose <=> Protein histidine + Lactose 6'-phosphate (R04393, EC 2.7.1.207). Catalysed by lactose PTS system EIIA component: AF91_02350, AF91_01900; lactose PTS system EIICB component: AF91_01890, AF91_02340.
* Lactose 6'-phosphate => D-Galactose 6-phosphate. Lactose 6'-phosphate + H2O <=> beta-D-Glucose + D-Galactose 6-phosphate (R03256, EC 3.2.1.85). Catalysed by 6-phospho-beta-galactosidase: AF91_02345, AF91_01895.
* D-Galactose 6-phosphate <=> D-Tagatose 6-phosphate (R03240, EC 5.3.1.26). Catalysed by galactose-6-phosphate isomerase: AF91_02425, AF91_02430.
* Galactan => D-Galactose. Galactan + H2O <=> D-Galactose + Galactan (R01105, EC 3.2.1.23). Catalysed by beta-galactosidase: AF91_00785.
* alpha-D-Galactosyl-(1->3)-1D-myo-inositol <=> D-Galactose + myo-Inositol. alpha-D-Galactosyl-(1->3)-1D-myo-inositol + H2O <=> myo-Inositol + D-Galactose (R01194, EC 3.2.1.22). Catalysed by alpha-galactosidase: AF91_08715, AF91_03340.
* Raffinose => Sucrose. Raffinose + H2O <=> D-Galactose + Sucrose (R01103, EC 3.2.1.22). Catalysed by alpha-galactosidase: AF91_08715, AF91_03340.
* Sucrose => D-Glucose + D-Fructose. Sucrose + H2O <=> D-Fructose + D-Glucose (R00801, EC 3.2.1.10, 3.2.1.20, 3.2.1.26). Catalysed by oligo-1,6-glucosidase: AF91_13335, AF91_01300; alpha-glucosidase: AF91_03255; beta-fructofuranosidase: AF91_03240.
* Raffinose => Melibiose. Raffinose + H2O <=> Melibiose + D-Fructose (R02410, EC 3.2.1.26). Catalysed by beta-fructofuranosidase: AF91_03240.
* Melibiose => D-Galactose + D-Glucose. Melibiose + H2O <=> D-Galactose + D-Glucose (R01101, EC 3.2.1.22). Catalysed by alpha-galactosidase: AF91_08715, AF91_03340.
* Stachyose => D-Galactose + Raffinose. Stachyose + H2O <=> Raffinose + D-Galactose (R03634, EC 3.2.1.22). Catalysed by alpha-galactosidase: AF91_08715, AF91_03340.
* Stachyose => D-Gal alpha 1->6D-Gal alpha 1->6D-Glucose. Stachyose + H2O <=> D-Gal alpha 1->6D-Gal alpha 1->6D-Glucose + D-Fructose (R03635, EC 3.2.1.26). Catalysed by beta-fructofuranosidase: AF91_03240.
* D-Gal alpha 1->6D-Gal alpha 1->6D-Glucose => Melibiose + D-Galactose. D-Gal alpha 1->6D-Gal alpha 1->6D-Glucose + H2O <=> D-Galactose + Melibiose (R05549, EC 3.2.1.22). Catalysed by alpha-galactosidase: AF91_08715, AF91_03340.
* D-Glucose 1-phosphate <=> UDP-glucose. UTP + D-Glucose 1-phosphate <=> Diphosphate + UDP-glucose (R00289, EC 2.7.7.9). Catalysed by UTP--glucose-1-phosphate uridylyltransferase: AF91_08425.
* D-Glucose 1-phosphate <=> alpha-D-Glucose 6-phosphate (R00959, EC 5.4.2.2). Catalysed by phosphoglucomutase: AF91_09170.
* 3-beta-D-Galactosyl-sn-glycerol <=> Glycerol + D-Galactose. 3-beta-D-Galactosyl-sn-glycerol + H2O <=> D-Galactose + Glycerol (R01104, EC 3.2.1.22). Catalysed by alpha-galactosidase: AF91_08715, AF91_03340.
* Epimelibiose <=> D-Mannose + D-Galactose. Epimelibiose + H2O <=> D-Mannose + D-Galactose (R01329, EC 3.2.1.22). Catalysed by alpha-galactosidase: AF91_08715, AF91_03340.
* Melibiitol <=> D-Sorbitol + D-Galactose. Melibiitol + H2O <=> D-Sorbitol + D-Galactose (R02926, EC 3.2.1.22). Catalysed by alpha-galactosidase: AF91_08715, AF91_03340.
* N-Acetyl-D-galactosamine => N-Acetyl-D-galactosamine 6-phosphate. N-Acetyl-D-galactosamine + Protein N(pi)-phospho-L-histidine <=> N-Acetyl-D-galactosamine 6-phosphate + Protein histidine (R08366, EC 2.7.1.-). Catalysed by N-acetylgalactosamine PTS system EIIA component: AF91_01100, AF91_13365, AF91_15400; N-acetylgalactosamine PTS system EIIB component: AF91_13380; N-acetylgalactosamine PTS system EIIC component: AF91_13375; N-acetylgalactosamine PTS system EIID component: AF91_13370.
* D-Galactosamine 6-phosphate => D-Tagatose 6-phosphate. D-Galactosamine 6-phosphate + H2O <=> D-Tagatose 6-phosphate + Ammonia (R08365, EC 3.5.99.-). Catalysed by D-galactosamine 6-phosphate deaminase/isomerase: agaS (AF91_00775), AF91_15380.
* D-Galactosamine => D-Galactosamine 6-phosphate. D-Galactosamine + Protein N(pi)-phospho-L-histidine <=> D-Galactosamine 6-phosphate + Protein histidine (R08367, EC 2.7.1.-). Catalysed by N-acetylgalactosamine PTS system EIIA component: AF91_01100, AF91_13365, AF91_15400; galactosamine PTS system EIIC component: AF91_15390; galactosamine PTS system EIID component: AF91_15395.

Modules complete in this genome:
* Galactose degradation, Leloir pathway, galactose => alpha-D-glucose-1P (M00632)
* UDP-Gal biosynthesis, Gal => UDP-Gal (M00554)
* UDP-Galf biosynthesis, UDP-Glc => UDP-Galf (M01004)
